Path2Models BMID000000141284: Chlorocyclohexane and chlorobenzene degradation
Organism: Dehalococcoides sp. (strain BAV1)
2 reactions and 1 gene.
The model assigns no subsystems; reactions are grouped by the KEGG pathway of their KEGG reaction, so a group may be only a fragment of its pathway. Arrows are two-way because the pipeline did not curate directions.

- H2O + trans-dienelactone ⇌ H(+) + maleylacetate in the intracellular. 4-carboxymethylenebut-2-en-4-olide lactonohydrolase (EC 3.1.1.45), encoded by MetaCyc_GH6D_708_MONOMER.
- H2O + 4-carboxylatomethylenebut-2-en-4-olide ⇌ H(+) + maleylacetate in the intracellular. 4-Carboxymethylenebut-2-en-4-olide lactonohydrolase (EC 3.1.1.45), encoded by MetaCyc_GH6D_708_MONOMER.